# Cardiolipin Biosynthesis CL(i-13:0/a-21:0/18:2(9Z,11Z)/a-21:0) (SMP0056238, PW057156)

Organism: Homo sapiens
Category: Disease

## Steps
1. NADH + Dihydroxyacetone phosphate + Hydrogen Ion => NAD + Glycerol 3-phosphate; enzyme: Glycerol-3-phosphate dehydrogenase [NAD(+)], cytoplasmic (GPD1)
2. Isotridecanoyl-CoA + Glycerol 3-phosphate => Coenzyme A + LPA(i-13:0/0:0); enzyme: Glycerol-3-phosphate acyltransferase 1, mitochondrial (GPAM)
3. LPA(i-13:0/0:0) + Anteisoheneicosanoyl-CoA => Coenzyme A + PA(i-13:0/a-21:0); enzyme: 1-acyl-sn-glycerol-3-phosphate acyltransferase epsilon (AGPAT5)
4. Cytidine triphosphate + PA(i-13:0/a-21:0) => Pyrophosphate + CDP-DG(i-13:0/a-21:0); enzyme: Phosphatidate cytidylyltransferase 2 (CDS2); EC 2.7.7.41
5. CDP-DG(i-13:0/a-21:0) + Glycerol 3-phosphate => Cytidine monophosphate + PGP(i-13:0/a-21:0); enzyme: CDP-diacylglycerol--glycerol-3-phosphate 3-phosphatidyltransferase, mitochondrial (PGS1); EC 2.7.8.5
6. PGP(i-13:0/a-21:0) + Water => PG(i-13:0/a-21:0) + Phosphate; enzyme: Phosphatidylglycerophosphatase and protein-tyrosine phosphatase 1 (PTPMT1)
7. PG(i-13:0/a-21:0) + CDP-DG(18:2(9Z,11Z)/a-21:0) => Cytidine monophosphate + CL(i-13:0/a-21:0/18:2(9Z,11Z)/a-21:0); enzyme: Cardiolipin synthase (CRLS1)

## Linked pathways
Glycolysis via Dihydroxyacetone phosphate

## Proteins
Phosphatidate cytidylyltransferase 2 (CDS2, O95674); Cardiolipin synthase (CRLS1, Q9UJA2); CDP-diacylglycerol--glycerol-3-phosphate 3-phosphatidyltransferase, mitochondrial (PGS1, Q32NB8); Glycerol-3-phosphate acyltransferase 1, mitochondrial (GPAM, Q9HCL2); Glycerol-3-phosphate dehydrogenase [NAD(+)], cytoplasmic (GPD1, P21695); Phosphatidylglycerophosphatase and protein-tyrosine phosphatase 1 (PTPMT1, Q8WUK0); 1-acyl-sn-glycerol-3-phosphate acyltransferase epsilon (AGPAT5, Q9NUQ2)

## Metabolites
Anteisoheneicosanoyl-CoA; CDP-DG(18:2(9Z,11Z)/a-21:0); CDP-DG(i-13:0/a-21:0); CL(i-13:0/a-21:0/18:2(9Z,11Z)/a-21:0); Coenzyme A; Cytidine monophosphate; Cytidine triphosphate; Dihydroxyacetone phosphate; Glycerol 3-phosphate; Hydrogen Ion; Isotridecanoyl-CoA; LPA(i-13:0/0:0); NAD; NADH; PA(i-13:0/a-21:0); PG(i-13:0/a-21:0); PGP(i-13:0/a-21:0); Phosphate; Pyrophosphate; Water

## Summary
Cardiolipin (CL) is an important component of the inner mitochondrial membrane where it constitutes about 20% of the total lipid composition. It is essential for the optimal function of numerous enzymes that are involved in mitochondrial energy metabolism. (Wikipedia) Cardiolipin biosynthesis occurs mainly in the mitochondria, but there also exists an alternative synthesis route for CDP-diacylglycerol that takes place in the endoplasmic reticulum. This second route may supplement this pathway. All membrane-localized enzymes are coloured dark green in the image. First, dihydroxyacetone phosphate (or glycerone phosphate) from glycolysis is used by the cytosolic enzyme glycerol-3-phosphate dehydrogenase [NAD(+)] to synthesize sn-glycerol 3-phosphate. Second, the mitochondrial outer membrane enzyme glycerol-3-phosphate acyltransferase esterifies an acyl-group to the sn-1 position of sn-glycerol 3-phosphate to form 1-acyl-sn-glycerol 3-phosphate (lysophosphatidic acid or LPA). Third, the enzyme 1-acyl-sn-glycerol-3-phosphate acyltransferase converts LPA into phosphatidic acid (PA or 1,2-diacyl-sn-glycerol 3-phosphate) by esterifying an acyl-group to the sn-2 position of the glycerol backbone. PA is then transferred to the inner mitochondrial membrane to continue cardiolipin synthesis. Fourth, magnesium-dependent phosphatidate cytidylyltransferase catalyzes the conversion of PA into CDP-diacylglycerol. Fifth, CDP-diacylglycerol--glycerol-3-phosphate 3-phosphatidyltransferase synthesizes phosphatidylglycerophosphate (PGP). Sixth, phosphatidylglycerophosphatase and protein-tyrosine phosphatase dephosphorylates PGP to form phosphatidylglycerol (PG). Last, cardiolipin synthase catalyzes the synthesis of cardiolipin by transferring a phosphatidyl group from a second CDP-diacylglycerol to PG. It requires a divalent metal cation cofactor. Newly synthesized cardiolipins undergo remodeling, a process carried out by the enzyme tafazzin. A mutated tafazzin gene disrupts this post-synthetic remodeling and causes Barth syndrome (BTHS), an X-linked human disease (PMID: 16973164). BTHS patients seem to lack acyl specificity and consequently, many potential cardiolipin species can exist (PMID: 16226238).

## References
PMID 16678169, PMID 21173190, PMID 22409430, PMID 18238778, PMID 16460752, PMID 24549054, PMID 7772607, PMID 14702039, PMID 17974005